Pathway: One carbon pool by folate - Haemophilus influenzae R2866 (nontypeable)
KEGG pathway hiz00670
Organism: Haemophilus influenzae R2866 (nontypeable) (Prokaryotes > Bacteria > other Gammaproteobacteria > Haemophilus)
Projected from a reference pathway through KEGG orthologs, so not all of it need apply to this organism.
Class: Metabolism > Metabolism of cofactors and vitamins

[C1-unit interconversion, prokaryotes (module M00140, partly present)]
(1) Tetrahydrofolate <=> 5,10-Methylenetetrahydrofolate. 5,10-Methylenetetrahydrofolate + Glycine + H2O <=> Tetrahydrofolate + L-Serine (R00945, EC 2.1.2.1). Catalysed by glycine hydroxymethyltransferase: glyA (R2866_1493).
(2) 5,10-Methylenetetrahydrofolate <=> 5,10-Methenyltetrahydrofolate. 5,10-Methylenetetrahydrofolate + NADP+ <=> 5,10-Methenyltetrahydrofolate + NADPH (R01220, EC 1.5.1.5). Catalysed by methylenetetrahydrofolate dehydrogenase (NADP+) / methenyltetrahydrofolate cyclohydrolase: folD (R2866_1691).
(3) 5,10-Methenyltetrahydrofolate <=> 10-Formyltetrahydrofolate. 5,10-Methenyltetrahydrofolate + H2O <=> 10-Formyltetrahydrofolate + H+ (R01655, EC 3.5.4.9). Catalysed by methylenetetrahydrofolate dehydrogenase (NADP+) / methenyltetrahydrofolate cyclohydrolase: folD.
(4) 10-Formyltetrahydrofolate <=> Tetrahydrofolate. Reaction R00943. No gene is listed for this step.

[Further reactions]
* L-Methionine => S-Adenosyl-L-methionine. Orthophosphate + Diphosphate + S-Adenosyl-L-methionine <=> ATP + L-Methionine + H2O (R00177, EC 2.5.1.6). Catalysed by S-adenosylmethionine synthetase: metK (R2866_1229).
* 5,10-Methylenetetrahydrofolate <=> Dihydrofolate. dUMP + 5,10-Methylenetetrahydrofolate <=> Dihydrofolate + dTMP (R02101, EC 2.1.1.45). Catalysed by thymidylate synthase: thyA (R2866_1478).
* Dihydrofolate <=> Tetrahydrofolate. Tetrahydrofolate + NAD+ <=> Dihydrofolate + NADH + H+ (R00936, EC 1.5.1.3). Catalysed by dihydrofolate reductase: folA (R2866_1483).
* Dihydrofolate <=> Tetrahydrofolate. Tetrahydrofolate + NADP+ <=> Dihydrofolate + NADPH + H+ (R00939, EC 1.5.1.3). Catalysed by dihydrofolate reductase: folA.
* 5,10-Methylenetetrahydrofolate => 5-Methyltetrahydrofolate. 5-Methyltetrahydrofolate + NAD+ <=> 5,10-Methylenetetrahydrofolate + NADH + H+ (R07168, EC 1.5.1.54). Catalysed by methylenetetrahydrofolate reductase (NADH): metF (R2866_0944).
* Folinic acid => 5,10-Methenyltetrahydrofolate. ATP + Folinic acid + H+ <=> ADP + Orthophosphate + 5,10-Methenyltetrahydrofolate (R02301, EC 6.3.3.2). Catalysed by 5-formyltetrahydrofolate cyclo-ligase: ygfA (R2866_1534).
* 5,10-Methenyltetrahydrofolate => Tetrahydrofolate. 5'-Phosphoribosylglycinamide + 5,10-Methenyltetrahydrofolate + H2O <=> 5'-Phosphoribosyl-N-formylglycinamide + Tetrahydrofolate (R04326, EC 2.1.2.2). Catalysed by phosphoribosylglycinamide formyltransferase 1: purN (R2866_0963).
* 10-Formyltetrahydrofolate => Tetrahydrofolate. 10-Formyltetrahydrofolate + H2O <=> Formate + Tetrahydrofolate (R00944, EC 3.5.1.10). Catalysed by formyltetrahydrofolate deformylase: purU (R2866_1121).
* 10-Formyltetrahydrofolate <=> Tetrahydrofolate. 10-Formyltetrahydrofolate + 5'-Phosphoribosylglycinamide <=> Tetrahydrofolate + 5'-Phosphoribosyl-N-formylglycinamide (R04325, EC 2.1.2.2). Catalysed by phosphoribosylglycinamide formyltransferase 1: purN.
* 10-Formyltetrahydrofolate <=> Tetrahydrofolate. 10-Formyltetrahydrofolate + 1-(5'-Phosphoribosyl)-5-amino-4-imidazolecarboxamide <=> Tetrahydrofolate + 1-(5'-Phosphoribosyl)-5-formamido-4-imidazolecarboxamide (R04560, EC 2.1.2.3). Catalysed by phosphoribosylaminoimidazolecarboxamide formyltransferase / IMP cyclohydrolase: purH (R2866_1495).
* Folate => Tetrahydrofolate. Tetrahydrofolate + 2 NAD+ <=> Folate + 2 NADH + 2 H+ (R00937, EC 1.5.1.3). Catalysed by dihydrofolate reductase: folA.
* Folate => Tetrahydrofolate. Tetrahydrofolate + 2 NADP+ <=> Folate + 2 NADPH + 2 H+ (R00940, EC 1.5.1.3). Catalysed by dihydrofolate reductase: folA.
* Folate <=> Dihydrofolate. Dihydrofolate + NAD+ <=> Folate + NADH + H+ (R02235, EC 1.5.1.3). Catalysed by dihydrofolate reductase: folA.
* Folate <=> Dihydrofolate. Dihydrofolate + NADP+ <=> Folate + NADPH + H+ (R02236, EC 1.5.1.3). Catalysed by dihydrofolate reductase: folA.

[Other genes on the map]
* lpdA (R2866_0820): Dihydrolipoamide dehydrogenase [K00382; EC 1.8.1.4]

[Modules complete in this genome]
* Tetrahydrofolate biosynthesis, GTP => THF (M00126)
